# De Novo Triacylglycerol Biosynthesis TG(18:1(11Z)/22:4(7Z,10Z,13Z,16Z)/24:0) (SMP0075109, PW076125)

Organism: Bos taurus
Category: Metabolite Pathway / Metabolic

## Summary
A triglyceride (TG, triacylglycerol, TAG, or triacylglyceride) is an ester derived from glycerol and three fatty acids. Triglycerides are the main constituents of body fat in humans and other animals, as well as vegetable fat. They are also present in the blood to enable the bidirectional transference of adipose fat and blood glucose from the liver, and are a major component of human skin oils (Wikipedia). De novo biosynthesis of triglycerides is also known as the phosphatidic acid pathway, and it is mainly associated with the liver and adipose tissue. All membrane-localized enzymes are coloured dark green in the image. First, dihydroxyacetone phosphate (or glycerone phosphate) from glycolysis is used by the cytosolic enzyme glycerol-3-phosphate dehydrogenase [NAD(+)] to synthesize sn-glycerol 3-phosphate. Second, the mitochondrial outer membrane enzyme glycerol-3-phosphate acyltransferase esterifies an acyl-group to the sn-1 position of sn-glycerol 3-phosphate to form 1-acyl-sn-glycerol 3-phosphate (lysophosphatidic acid or LPA). The next three steps are localized to the endoplasmic reticulum membrane. The enzyme 1-acyl-sn-glycerol-3-phosphate acyltransferase converts LPA into phosphatidic acid (1,2-diacyl-sn-glycerol 3-phosphate) by esterifying an acyl-group to the sn-2 position of the glycerol backbone. Next, magnesium-dependent phosphatidate phosphatase catalyzes the conversion of phosphatidic acid into diacylglycerol. Last, the enzyme diacylglycerol O-acyltransferase synthesizes triacylglycerol from diacylglycerol and a fatty acyl-CoA.

## Reactions and transport
1. NADH + Dihydroxyacetone phosphate + Hydrogen Ion => NAD + Glycerol 3-phosphate; enzyme: Glycerol-3-phosphate dehydrogenase [NAD(+)], cytoplasmic (GPD1)
2. Glycerol 3-phosphate + cis-Vaccenoyl-CoA => Coenzyme A + LPA(18:1(11Z)/0:0); enzyme: Dihydroxyacetone phosphate acyltransferase (GNPAT)
3. Transport: LPA(18:1(11Z)/0:0) [Mitochondrial Outer Membrane] => LPA(18:1(11Z)/0:0) [Endoplasmic Reticulum Membrane]
4. Adrenoyl-CoA + LPA(18:1(11Z)/0:0) => Coenzyme A + PA(18:1(11Z)/22:4(7Z,10Z,13Z,16Z)); enzyme: 1-acyl-sn-glycerol-3-phosphate acyltransferase alpha (AGPAT1)
5. Water + PA(18:1(11Z)/22:4(7Z,10Z,13Z,16Z)) => DG(18:1(11Z)/22:4(7Z,10Z,13Z,16Z)/0:0) + Phosphate; enzyme: Lipin 1 (LPIN1)
6. DG(18:1(11Z)/22:4(7Z,10Z,13Z,16Z)/0:0) + Tetracosanoyl-CoA => Coenzyme A + TG(18:1(11Z)/22:4(7Z,10Z,13Z,16Z)/24:0); enzyme: Diacylglycerol O-acyltransferase 1 (DGAT1)

## Linked pathways
Glycolysis via Dihydroxyacetone phosphate

## Proteins
Glycerol-3-phosphate dehydrogenase [NAD(+)], cytoplasmic (GPD1, Q5EA88); Dihydroxyacetone phosphate acyltransferase (GNPAT, A4IF87); Lipin 1 (LPIN1, E1BPE8); Diacylglycerol O-acyltransferase 1 (DGAT1, Q8MK44); 1-acyl-sn-glycerol-3-phosphate acyltransferase alpha (AGPAT1, Q95JH2)

## Metabolites
Adrenoyl-CoA; Coenzyme A; DG(18:1(11Z)/22:4(7Z,10Z,13Z,16Z)/0:0); Dihydroxyacetone phosphate; Glycerol 3-phosphate; Hydrogen Ion; LPA(18:1(11Z)/0:0); NAD; NADH; PA(18:1(11Z)/22:4(7Z,10Z,13Z,16Z)); Phosphate; TG(18:1(11Z)/22:4(7Z,10Z,13Z,16Z)/24:0); Tetracosanoyl-CoA; Water; cis-Vaccenoyl-CoA

## References
PMID 8944226, PMID 16305752, PMID 11860120, PMID 19393038, PMID 11827942, PMID 12077321